Fatty Acid Degradation in an organism or community that the file does not name
Subsystem of carveme_model (segrelab/GEM-atcc27126), a genome-scale metabolic model of an organism or community that the file does not name. It holds 4 reactions and 1 gene.
The model file names no subsystems; reactions are grouped by the subsystem or pathway that their identifiers have in BiGG, VMH, KEGG or MetaCyc, so a group may be only a fragment of its pathway.

1. Acyl-CoA dehydrogenase (butanoyl-CoA), EC 1.3.1.44, 1.3.1.9, 1.3.99.2
   Crotonoyl-CoA + H+ + NADH => Butanoyl-CoA + NAD+  (cytosol)

2. Acyl-CoA dehydrogenase (hexanoyl-CoA), EC 1.3.1.44
   H+ + Trans-Hex-2-enoyl-CoA + NADH <=> Hexanoyl-CoA (n-C6:0CoA) + NAD+  (cytosol)
   Genes: WP_014949675.1

3. Acyl-CoA dehydrogenase (octanoyl-CoA), EC 1.3.99.3
   NAD+ + Octanoyl-CoA (n-C8:0CoA) <=> H+ + NADH + Trans-Oct-2-enoyl-CoA  (cytosol)
   Genes: WP_014949675.1

4. Acyl-CoA dehydrogenase (tetradecanoyl-CoA), EC 1.3.99.3
   NAD+ + Tetradecanoyl-CoA (n-C14:0CoA) <=> H+ + NADH + Trans-Tetradec-2-enoyl-CoA  (cytosol)
   Genes: WP_014949675.1